1352.8996 (emmamglass/PATHGENN): Drug metabolism - cytochrome P450
Organism: Enterococcus faecium
4 reactions and 5 genes.
The model file names no subsystems; reactions are grouped by the subsystem or pathway that their identifiers have in BiGG, VMH, KEGG or MetaCyc, so a group may be only a fragment of its pathway.
Identifiers like bal:BACI_c34570 are KEGG genes, often of other species, which seem to stand in for this genome's matching genes.

- 2-Phenyl-1,3-propanediol monocarbamate + NAD <-> 3-Carbamoyl-2-phenylpropionaldehyde + NADH + H+ in the cytosol. 2-phenyl-1,3-propanediol monocarbamate:NAD+ oxidoreductase (EC 1.1.1.1), encoded by bal:BACI_c34570 or efc:EFAU004_00331 or lros:LROSL1_0248 or reh:H16_B1699.
- 4-Hydroxy-5-phenyltetrahydro-1,3-oxazin-2-one + NAD -> 5-Phenyl-1,3-oxazinane-2,4-dione + NADH + H+ in the cytosol. 4-hydroxy-5-phenyltetrahydro-1,3-oxazin-2-one:NAD+ oxidoreductase (EC 1.1.1.1), encoded by bal:BACI_c34570 or efc:EFAU004_00331 or lros:LROSL1_0248 or reh:H16_B1699.
- Aldophosphamide + NADH + H+ <-> Alcophosphamide + NAD in the cytosol. alcophosphamide:NAD+ oxidoreductase (EC 1.1.1.1), encoded by bal:BACI_c34570 or efc:EFAU004_00331 or lros:LROSL1_0248 or reh:H16_B1699.
- GSH + Aldophosphamide <-> 4-Glutathionyl cyclophosphamide + H2O in the cytosol. 4-Glutathionyl Cyclophosphamide Hydrolase (EC 2.5.1.18), encoded by sar:SAR0971.

Genes: bal:BACI_c34570, efc:EFAU004_00331, lros:LROSL1_0248, reh:H16_B1699, sar:SAR0971